Organism: Rattus norvegicus
Category: Metabolic
Propagated by homology from PW023987

Summary
A triglyceride (TG, triacylglycerol, TAG, or triacylglyceride) is an ester derived from glycerol and three fatty acids. Triglycerides are the main constituents of body fat in humans and other animals, as well as vegetable fat. They are also present in the blood to enable the bidirectional transference of adipose fat and blood glucose from the liver, and are a major component of human skin oils. (Wikipedia) De novo biosynthesis of triglycerides is also known as the phosphatidic acid pathway, and it is mainly associated with the liver and adipose tissue. All membrane-localized enzymes are coloured dark green in the image. First, dihydroxyacetone phosphate (or glycerone phosphate) from glycolysis is used by the cytosolic enzyme glycerol-3-phosphate dehydrogenase [NAD(+)] to synthesize sn-glycerol 3-phosphate. Second, the mitochondrial outer membrane enzyme glycerol-3-phosphate acyltransferase esterifies an acyl-group to the sn-1 position of sn-glycerol 3-phosphate to form 1-acyl-sn-glycerol 3-phosphate (lysophosphatidic acid or LPA). The next three steps are localized to the endoplasmic reticulum membrane. The enzyme 1-acyl-sn-glycerol-3-phosphate acyltransferase converts LPA into phosphatidic acid (1,2-diacyl-sn-glycerol 3-phosphate) by esterifying an acyl-group to the sn-2 position of the glycerol backbone. Next, magnesium-dependent phosphatidate phosphatase catalyzes the conversion of phosphatidic acid into diacylglycerol. Last, the enzyme diacylglycerol O-acyltransferase synthesizes triacylglycerol from diacylglycerol and a fatty acyl-CoA.

Reactions among these elements
1. Dihydroxyacetone phosphate + NADH => Glycerol 3-phosphate + NAD; catalysed by Glycerol-3-phosphate dehydrogenase [NAD(+)], cytoplasmic
2. Meadoyl-CoA + Glycerol 3-phosphate => Coenzyme A + LysoPA(20:3(5Z,8Z,11Z)/0:0); catalysed by Glycerol-3-phosphate acyltransferase (Gpat2)
3. LysoPA(20:3(5Z,8Z,11Z)/0:0) + Myristoleoyl-CoA => Coenzyme A + PA(20:3(5Z,8Z,11Z)/14:1(9Z)); catalysed by 1-Acyl-sn-glycerol-3-phosphate acyltransferase
4. PA(20:3(5Z,8Z,11Z)/14:1(9Z)) + Water => DG(20:3(5Z,8Z,11Z)/14:1(9Z)/0:0) + Phosphate; catalysed by Phosphatidate phosphatase
5. DG(20:3(5Z,8Z,11Z)/14:1(9Z)/0:0) + Clupanodonoyl-CoA => TG(20:3(5Z,8Z,11Z)/14:1(9Z)/22:5(7Z,10Z,13Z,16Z,19Z)) + Coenzyme A; catalysed by Diacylglycerol O-acyltransferase

Proteins
Glycerol-3-phosphate dehydrogenase [NAD(+)], cytoplasmic (Gpd1, Q5I0F4)

Metabolites
Clupanodonoyl-CoA; Coenzyme A; DG(20:3(5Z,8Z,11Z)/14:1(9Z)/0:0); Dihydroxyacetone phosphate; Glycerol 3-phosphate; Hydrogen Ion; LysoPA(20:3(5Z,8Z,11Z)/0:0); Meadoyl-CoA; Myristoleoyl-CoA; NAD; NADH; PA(20:3(5Z,8Z,11Z)/14:1(9Z)); Phosphate; TG(20:3(5Z,8Z,11Z)/14:1(9Z)/22:5(7Z,10Z,13Z,16Z,19Z)); Water

Pathway: De Novo Triacylglycerol Biosynthesis TG(20:3(5Z,8Z,11Z)/14:1(9Z)/22:5(7Z,10Z,13Z,16Z,19Z)) (PW173671)